One subsystem of Malus_domestica_SEED_model (dengxiao01/model_contorl), a genome-scale metabolic model of Malus domestica: 24 reactions and 45 genes.
The model file names no subsystems; reactions are grouped by the subsystem or pathway that their identifiers have in BiGG, VMH, KEGG or MetaCyc, so a group may be only a fragment of its pathway.

1. Glycine:2-oxoglutarate aminotransferase, EC 2.6.1.4, 2.6.1.44
   2-Oxoglutarate + Glycine <-> L-Glutamate + Glyoxalate  (stroma_0)
   Genes: (MDP0000815368 or MDP0000250058 or MDP0000235318) or (MDP0000554525 or MDP0000235318 or MDP0000069412 or MDP0000508187 or MDP0000298491 or MDP0000815368 or MDP0000832369 or MDP0000250058)

2. 3-Phosphoserine:2-oxoglutarate aminotransferase, EC 2.6.1.52
   2-Oxoglutarate + phosphoserine <-> L-Glutamate + 3-Phosphonooxypyruvate  (stroma_0)
   Genes: MDP0000785438 or MDP0000391578 or MDP0000670637 or MDP0000555175

3. 3-Phospho-D-glycerate:NAD+ 2-oxidoreductase, EC 1.1.1.95
   NAD + 3-Phosphoglycerate <-> NADH + H+ + 3-Phosphonooxypyruvate  (stroma_0)
   Genes: MDP0000309160 or MDP0000166138

4. Glycine:2-oxoglutarate aminotransferase, EC 2.6.1.4, 2.6.1.44
   2-Oxoglutarate + Glycine <-> L-Glutamate + Glyoxalate  (mitochondria_0)
   Genes: MDP0000554525 or MDP0000235318 or MDP0000069412 or MDP0000508187 or MDP0000298491 or MDP0000815368 or MDP0000832369 or MDP0000250058

5. ATP:L-aspartate 4-phosphotransferase, EC 2.7.2.4
   ATP + L-Aspartate <-> ADP + 4-Phospho-L-aspartate  (stroma_0)
   Genes: MDP0000319444 or MDP0000158911 or MDP0000218938 or MDP0000130459

6. L-Aspartate-4-semialdehyde:NADP+ oxidoreductase (phosphorylating), EC 1.2.1.11
   NADP + Phosphate + L-Aspartate4-semialdehyde <-> NADPH + H+ + 4-Phospho-L-aspartate  (stroma_0)
   Genes: MDP0000220526

7. O phospho L serine phosphohydrolase d0, EC 3.1.3.3
   H2O + phosphoserine <-> Phosphate + L-Serine  (stroma_0)
   Genes: MDP0000340753 or MDP0000178667 or MDP0000190498

8. 5,10-Methylenetetrahydrofolate:glycine hydroxymethyltransferase, EC 2.1.2.1
   H2O + Glycine + 5-10-Methylenetetrahydrofolate <-> L-Serine + Tetrahydrofolate  (stroma_0)
   Genes: MDP0000332597 or MDP0000253829 or MDP0000174076 or MDP0000316281 or MDP0000332596 or MDP0000201083 or MDP0000279463 or MDP0000055203 or MDP0000281408 or MDP0000127560 or MDP0000264824 or MDP0000295432

9. L threonine acetaldehyde lyase glycine forming, EC 4.1.2.5
   L-Threonine <-> Glycine + Acetaldehyde  (cytosol_0)
   Genes: MDP0000282696 or MDP0000282696

10. 5,10-Methylenetetrahydrofolate:glycine hydroxymethyltransferase, EC 2.1.2.1
   H2O + Glycine + 5-10-Methylenetetrahydrofolate <-> L-Serine + Tetrahydrofolate  (cytosol_0)
   Genes: MDP0000332597 or MDP0000253829 or MDP0000174076 or MDP0000316281 or MDP0000332596 or MDP0000201083 or MDP0000279463 or MDP0000055203 or MDP0000281408 or MDP0000127560 or MDP0000264824 or MDP0000295432

11. serine racemase, EC 5.1.1.10, 5.1.1.18
   L-Serine <-> D-Serine  (cytosol_0)
   Genes: MDP0000923872

12. D-serine ammonia-lyase, EC 4.3.1.18
   D-Serine -> NH3 + Pyruvate  (cytosol_0)
   Genes: MDP0000923872

13. 5,10-Methylenetetrahydrofolate:glycine hydroxymethyltransferase, EC 2.1.2.1
   H2O + Glycine + 5-10-Methylenetetrahydrofolate <-> L-Serine + Tetrahydrofolate  (mitochondria_0)
   Genes: MDP0000332597 or MDP0000253829 or MDP0000174076 or MDP0000316281 or MDP0000332596 or MDP0000201083 or MDP0000279463 or MDP0000055203 or MDP0000281408 or MDP0000127560 or MDP0000264824 or MDP0000295432

14. D Glycerate NAD plus 2 oxidoreductase d0, EC 1.1.1.26, 1.1.1.29, 1.1.1.81
   NAD + Glycerate <-> NADH + H+ + Hydroxypyruvate  (stroma_0)
   Genes: MDP0000172852

15. D Glycerate NAD plus 2 oxidoreductase x0, EC 1.1.1.26, 1.1.1.29, 1.1.1.81
   NAD + Glycerate <-> NADH + H+ + Hydroxypyruvate  (peroxisome_0)
   Genes: MDP0000172852

16. L-Serine:glyoxylate aminotransferase, EC 2.6.1.45
   Glyoxalate + L-Serine <-> Glycine + Hydroxypyruvate  (peroxisome_0)
   Genes: MDP0000832369 or MDP0000508187

17. Glycine:2-oxoglutarate aminotransferase, EC 2.6.1.4, 2.6.1.44
   2-Oxoglutarate + Glycine <-> L-Glutamate + Glyoxalate  (peroxisome_0)
   Genes: (MDP0000815368 or MDP0000250058 or MDP0000235318) or (MDP0000554525 or MDP0000235318 or MDP0000069412 or MDP0000508187 or MDP0000298491 or MDP0000815368 or MDP0000832369 or MDP0000250058)

18. ATP:(R)-glycerate 3-phosphotransferase, EC 2.7.1.31
   ATP + Glycerate -> ADP + H+ + 3-Phosphoglycerate  (stroma_0)
   Genes: unknown gene

19. L-Homoserine:NAD+ oxidoreductase, EC 1.1.1.3
   NAD + L-Homoserine <-> NADH + H+ + L-Aspartate4-semialdehyde  (stroma_0)
   Genes: (MDP0000319444 or MDP0000158911 or MDP0000218938 or MDP0000130459) or (MDP0000319444 or MDP0000158911)

20. L-Homoserine:NADP+ oxidoreductase, EC 1.1.1.3
   NADP + L-Homoserine <-> NADPH + H+ + L-Aspartate4-semialdehyde  (stroma_0)
   Genes: (MDP0000319444 or MDP0000158911 or MDP0000218938 or MDP0000130459) or (MDP0000319444 or MDP0000158911)

21. L-Aspartate-4-semialdehyde:NADP+ oxidoreductase (phosphorylating), EC 1.2.1.11
   NADP + Phosphate + L-Aspartate4-semialdehyde <-> NADPH + H+ + 4-Phospho-L-aspartate  (cytosol_0)
   Genes: MDP0000220526

22. homoserine kinase d0, EC 2.7.1.39
   ATP + L-Homoserine -> ADP + H+ + O-Phospho-L-homoserine  (stroma_0)
   Genes: MDP0000750374 or MDP0000281883

23. O phospho L homoserine phosphate lyase adding waterL threonine forming d0, EC 4.2.3.1, 4.2.99.2
   H2O + O-Phospho-L-homoserine <-> Phosphate + L-Threonine  (stroma_0)
   Genes: MDP0000770775 or MDP0000180513 or MDP0000192092 or MDP0000873427 or MDP0000605118

24. L threonine ammonia lyase 2 oxobutanoate forming d0, EC 4.3.1.19
   L-Threonine -> NH3 + 2-Oxobutyrate  (stroma_0)
   Genes: MDP0000709006

Subsystem: Glycine, serine and threonine metabolism